1261060.4 (emmamglass/Gardnerella_Pangenome), a genome-scale metabolic model of Gardnerella vaginalis JCP7672: subsystems with one or two reactions
The model file names no subsystems; reactions are grouped by the subsystem or pathway that their identifiers have in BiGG, VMH, KEGG or MetaCyc, so a group may be only a fragment of its pathway.
Identifiers like pfla:Pflav_073950 are KEGG genes, often of other species, which seem to stand in for this genome's matching genes.

- Selenide + O-Acetyl-L-serine <=> Selenocysteine + Acetate in the cytosol. O3-Acetyl-L-serine acetate-lyase (adding hydrogen sulfide) (EC 2.5.1.47), encoded by pfla:Pflav_073950 or gvh:HMPREF9231_0553.
Subsystem: superpathway of seleno-compound metabolism

- 5-Methylthioadenosine + H2O + H+ <=> 5'-Deoxy-5'-methylthioinosine + NH3 in the cytosol. S-Methyl-5'-Thioadenosine Amidohydrolase (EC 3.5.4.31), encoded by ddl:Desdi_2652.
Subsystem: S-methyl-5'-thioadenosine degradation III

- 3-Ketolactose + H2O <=> 3-Keto-beta-D-galactose + beta-D-Glucose in the cytosol. 3-Ketolactose Hydrolase (EC 3.2.1.23), encoded by alus:STSP2_02529 or lrs:PX52LOC_03356 or tit:Thit_0052 or gvh:HMPREF9231_1385.
Subsystem: lactose degradation II

- ribose-5-phosphate + Aminofructose 6-phosphate <=> Iminoerythrose 4-phosphate + Sedoheptulose7-phosphate in the cytosol. 1-deoxy-1-imino-D-erythrose 4-phosphate synthase (EC 2.2.1.1), encoded by apv:Apar_0129 or gvh:HMPREF9231_0780.
Subsystem: Biosynthesis of ansamycins

- imidazole acetol-phosphate + L-Glutamate <=> L-histidinol-phosphate + 2-Oxoglutarate in the cytosol. 5-Amino-2-oxopentanoate:2-oxoglutarate aminotransferase (EC 2.6.1.9), encoded by gvh:HMPREF9231_0222.
Subsystem: Histidine metabolism

- 2-Oxepanone + H2O => 6-Hydroxyhexanoate + H+ in the cytosol. epsilon-Caprolactone lactonohydrolase (EC 3.1.1.-, 3.1.1.17), encoded by lmoi:VV02_08280.
Subsystem: Caprolactam degradation

- FMN + NADPH + H+ <=> FMNH2 + NADP in the cytosol. FMN reductase (EC 1.5.1.-, 1.5.1.29, 1.5.1.38), encoded by gvh:HMPREF9231_0112.
Subsystem: Butirosin and neomycin biosynthesis

- L-Alanine <=> D-Alanine in the cytosol. ALAR (EC 5.1.1.1), encoded by coa:DR71_1499 or gvh:HMPREF9231_0659 or rrs:RoseRS_2559.
- ATP + 2 D-Alanine => Ala-Ala + ADP + Phosphate + H+ in the cytosol. ALAALAr (EC 6.3.2.4), encoded by gvg:HMPREF0421_20313.
Subsystem: D-Alanine metabolism

- Estrone 3-sulfate + H2O => Estrone + Sulfate + H+ in the cytosol. Estrone 3-sulfate sulfohydrolase (EC 3.1.6.1, 3.1.6.2), encoded by vir:X953_15095.
Subsystem: Steroid hormone biosynthesis

- cis-3-Chloro-2-propene-1-ol + NAD <=> cis-3-Chloroallyl aldehyde + NADH + H+ in the cytosol. cis-3-Chloro-2-propene-1-ol:NAD+ oxidoreductase (EC 1.1.1.1), encoded by gvg:HMPREF0421_20841 or gvg:HMPREF0421_21285.
Subsystem: Chloroalkane and chloroalkene degradation

- (2-Naphthyl)methanol + NAD <=> 2-Naphthaldehyde + NADH + H+ in the cytosol. Alcohol:Nad+ Oxidoreductase (EC 1.1.1.1), encoded by gvg:HMPREF0421_20841 or gvg:HMPREF0421_21285.
- 1-Naphthalenemethanol + NAD <=> 1-Naphthaldehyde + NADH + H+ in the cytosol. 1-Hydroxymethylnaphthalene:Nad+ Oxidoreductase (EC 1.1.1.1), encoded by gvg:HMPREF0421_20841 or gvg:HMPREF0421_21285.
Subsystem: Naphthalene degradation

- 1-Alcohol + NAD <=> RCHO + NADH + H+ in the cytosol. primary_alcohol:NAD+ oxidoreductase (EC 1.1.1.1, 1.1.1.71), encoded by gvg:HMPREF0421_20841 or gvg:HMPREF0421_21285.
- 2 Acetyl-CoA <=> Acetoacetyl-CoA + CoA in the cytosol. Acetyl-Coa C-Acyltransferase, Putative / 3-Ketoacyl-Coa Thiolase, Putative (EC 2.3.1.9), encoded by gvg:HMPREF0421_21107.
Subsystem: Fatty Acid Degradation

- Retinol + NAD <=> Retinal + NADH + H+ in the cytosol. Retinol Dehydrogenase (EC 1.1.1.1, 1.1.1.105), encoded by gvg:HMPREF0421_20841.
Subsystem: Retinol metabolism

- Glycerone-phosphate + Glyceraldehyde3-phosphate <=> D-fructose-1,6-bisphosphate in the cytosol. Fructose-Bisphosphate Aldolase, Putative (EC 4.1.2.13), encoded by gvh:HMPREF9231_1338.
- CO2 + 3 H+ + Reducedferredoxin <=> CO + H2O + Oxidizedferredoxin in the cytosol. carbon-monoxide,water:ferredoxin oxidoreductase (EC 1.2.7.4), encoded by cthm:CFE_0172.
Subsystem: Methane metabolism

- Molybdopterin + ATP <=> 5'-O-{[({[(5aR,8R,9aR)-2-amino-4-oxo-6-sulfanyl-7-sulfido-3,5,5a,8,9a,10-hexahydro-4H-pyrano[3,2-g]pteridin-8-yl]methoxy}phosphinato)oxy]phosphinato}adenosine + PPi in the cytosol. ATP:molybdopterin adenylyltransferase (EC 2.7.7.75), encoded by bbay:A4V04_07180.
- Molybdate + H+ + 5'-O-{[({[(5aR,8R,9aR)-2-amino-4-oxo-6-sulfanyl-7-sulfido-3,5,5a,8,9a,10-hexahydro-4H-pyrano[3,2-g]pteridin-8-yl]methoxy}phosphinato)oxy]phosphinato}adenosine <=> Mo-molybdopterin + H2O + AMP in the cytosol. Adenylyl-Molybdopterin:Molybdate Molybdate Transferase (Amp-Forming) (EC 2.10.1.1), encoded by iva:Isova_2221 or lxl:KDY119_02433 or aai:AARI_04680.
Subsystem: molybdenum cofactor biosynthesis

- H+ + H2CO3 <=> H2O + CO2 in the cytosol. Carbonic acid hydro-lyase (EC 4.2.1.1), encoded by cyp:PCC8801_0975 or gvg:HMPREF0421_20156.
Subsystem: cyanate degradation

- UDP-N-acetylglucosamine + Undecaprenylphosphate <=> Undecaprenyl diphospho N-acetyl-glucosamine + UMP in the cytosol. Udp-N-Acetyl-D-Glucosamine:Undecaprenyl-Phosphate N-Acetyl-D-Glucosamine Phosphotransferase (EC 2.7.8.33), encoded by gvg:HMPREF0421_20944.
Subsystem: enterobacterial common antigen biosynthesis

- Butanal + NAD + CoA <=> Butyryl-CoA + NADH + H+ in the cytosol. butanal dehydrogenase (EC 1.2.1.10, 1.2.1.57, 1.2.1.87), encoded by gvg:HMPREF0421_21285.
- 4-Oxobutanoate + NADH + H+ <=> 4-Hydroxybutanoate + NAD in the cytosol. 4-Hydroxybutanoate:NAD+ oxidoreductase (EC 1.1.1.61, 1.2.1.16), encoded by gvg:HMPREF0421_21009.
Subsystem: Butanoate metabolism

- GM2 + H2O <=> N-Acetyl-beta-D-galactosamine + GM3 in the cytosol. N-Acetyl-D-galactosaminyl-(N-acetylneuraminyl)-D-galactosyl-D- glucosylceramide N-acetylhexosaminohydrolase (EC 3.2.1.52), encoded by vig:BKP57_05100 or air:NCTC12972_01135 or acel:acsn021_26320 or gdj:Gdia_1396.
Subsystem: Glycosphingolipid biosynthesis - ganglio series

- Chorismate + L-Glutamine <=> 2-amino-2-deoxyisochorismic acid + L-Glutamate in the cytosol. (2S)-2-Amino-4-Deoxychorismate:L-Glutamate Aminotransferase (EC 2.6.1.86), encoded by mste:MSTE_00260.
Subsystem: phenazine-1-carboxylate biosynthesis

- Carbamate + ATP <=> ADP + Carbamoylphosphate in the cytosol. ATP:carbamate phosphotransferase (EC 2.7.2.2), encoded by gvg:HMPREF0421_20758 or haxi:HAALTHF_04080n or gvg:HMPREF0421_20757.
- Nitrite + 3 NADH + 4 H+ => NH4OH + H2O + 3 NAD in the cytosol. ammonium-hydroxide:NADP+ oxidoreductase (EC 1.7.1.4), encoded by mah:MEALZ_2286.
Subsystem: Nitrogen metabolism

- H2O + (R)-Prunasin <=> Mandelonitrile + ALPHA-D-GLUCOSE in the cytosol. (R)-Prunasin beta-D-glucohydrolase (EC 3.2.1.118), encoded by noa:BKM31_32915.
- (R)-Prunasin + ALPHA-D-GLUCOSE <=> (R)-Amygdalin + H2O in the cytosol. amygdalin beta-glucosidase (EC 3.2.1.117), encoded by noa:BKM31_32915.
Subsystem: Cyanoamino acid metabolism

- beta-D-Glucosyl-2-coumarinate + H2O <=> 2-Coumarinate + beta-D-Glucose in the cytosol. Beta-D-Glucosyl-2-Coumarinate Glucohydrolase (EC 3.2.1.21), encoded by noa:BKM31_32915.
Subsystem: Phenylpropanoid biosynthesis

- Succinate + Q <=> Fumarate + QH2 in the cytosol. Complex_II (EC 1.3.5.1), encoded by gvg:HMPREF0421_20964 or gvg:HMPREF0421_20564.
- L-Malate <=> H2O + Fumarate in the cytosol. Fumarate Hydratase (EC 4.2.1.2), encoded by ccv:CCV52592_0433.
Subsystem: Citrate cycle (TCA cycle)

- L-Ascorbate + Protein N-pros-phosphohistidine <=> L-Ascorbate 6-phosphate + Protein histidine in the cytosol. rxn07486 (EC 2.7.1.69), encoded by gvh:HMPREF9231_0676.
Subsystem: Ascorbate and aldarate metabolism

- Acrylamide + H2O => Acrylate + NH3 in the cytosol. Acrylamidase (EC 3.5.1.4), encoded by lagg:B0E33_10030.
Subsystem: Styrene degradation

- Indole-3-acetamide + H2O => Indoleacetate + NH3 in the cytosol. Indole Acetamide Hydrolase (EC 3.5.1.4), encoded by lagg:B0E33_10030.
- Serotonin + Acetyl-CoA => N-Acetylserotonin + CoA + H+ in the cytosol. Acetyl-CoA:aralkylamine N-acetyltransferase (EC 2.3.1.87), encoded by sff:FOB90_08355.
Subsystem: Tryptophan metabolism

- tRNA + DMAPP <=> tRNA containing 6-isopentenyladenosine + PPi in the cytosol. delta2-isopentenyl-diphosphate:tRNA isopentenyltransferase (EC 2.5.1.75), encoded by gvh:HMPREF9231_0969.
Subsystem: Zeatin biosynthesis

- Glycerone + Phosphoenolpyruvate => Pyruvate + Glycerone-phosphate in the cytosol. Phosphoenolpyruvate:glycerone phosphotransferase (EC 2.7.1.121), encoded by labt:FIU93_29430.
Subsystem: glycerol degradation V

- Chloroacetic acid + H2O <=> Cl- + H+ + Glycolate in the cytosol. Chloroacetic acid halidohydrolase (EC 3.8.1.2, 3.8.1.3), encoded by gvg:HMPREF0421_20683.
Subsystem: Chlorocyclohexane and chlorobenzene degradation

- NH3 + Toxopyrimidine => (4-amino-2-methylpyrimidin-5-yl)methanaminium + H2O + H+ in the cytosol. 4-amino-5-aminomethyl-2-methylpyrimidine aminohydrolase (EC 3.5.99.2), encoded by gvh:HMPREF9231_0569.
Subsystem: base-degraded thiamine salvage

- Phosphate + Acetyl-CoA <=> CoA + Acetylphosphate in the cytosol. Acetyl-Coa:Phosphate Acetyltransferase (EC 2.3.1.8), encoded by gvh:HMPREF9231_0975.
- ATP + Acetate <=> ADP + Acetylphosphate in the cytosol. Acetate Kinase (Ec:2.7.2.1) (EC 2.7.2.15), encoded by gvg:HMPREF0421_20574.
Subsystem: Taurine and hypotaurine metabolism

- Ribose <=> beta-D-Ribofuranose in the cytosol. D-Ribose Pyranase (EC 5.-.-.-, 5.4.99.-, 5.4.99.62), encoded by gvg:HMPREF0421_20201.
Subsystem: ribose phosphorylation

- BIOT + ATP => Biotinyl-5-AMP + PPi in the cytosol. Biotin:CoA ligase (AMP-forming) (EC 6.2.1.11, 6.3.4.10, 6.3.4.11), encoded by dga:DEGR_01000 or gvg:HMPREF0421_20364.
- Apo-[carboxylase] + Biotinyl-5-AMP <=> Holo-[carboxylase] + AMP + 2 H+ in the cytosol. Biotinyl-5'-AMP:apo-[carboxylase] ligase (AMP-forming) (EC 6.3.4.10, 6.3.4.11, 6.3.4.15), encoded by dga:DEGR_01000 or gvg:HMPREF0421_20364.
Subsystem: Biotin metabolism

- Acetyl-CoA + Butyryl-CoA <=> 3-Oxohexanoyl-CoA + CoA in the cytosol. Acetyl-Coa C-Acyltransferase, Putative / 3-Ketoacyl-Coa Thiolase, Putative (EC 2.3.1.16, 2.3.1.9), encoded by gvg:HMPREF0421_21107.
Subsystem: Fatty acid elongation

- Alkanesulfonate + O2 + FMNH2 <=> H2O + FMN + Sulfite + RCHO in the cytosol. alkanesulfonate, reduced-FMN:oxygen oxidoreductase (EC 1.14.14.5), encoded by pam:PANA_1376.
Subsystem: Sulfur metabolism

- R-S-Cysteinylglycine + H2O <=> R-S-Alanine + Glycine in the cytosol. Cytosol Aminopeptidase (EC 3.4.11.1, 3.4.11.2, 3.4.11.23), encoded by gvg:HMPREF0421_21190.
- Cys-Gly + H2O <=> Glycine + L-Cysteine in the cytosol. L-cysteinylglycine dipeptidase (EC 3.4.11.1, 3.4.11.2, 3.4.11.23), encoded by gvg:HMPREF0421_21190.
Subsystem: Glutathione metabolism

- 2,4-Diamino-6-nitrotoluene <=> 2,4-Diamino-6-hydroxylaminotoluene in the cytosol. rxn07824 (EC 1.12.99.6, 1.2.7.1, 1.2.99.2), encoded by cthm:CFE_0172.
Subsystem: Nitrotoluene degradation

- 3-Oxostearoyl-CoA + NADPH + H+ <=> 3-Hydroxystearoyl-CoA + NADP in the cytosol. rxn07573 (EC 1.1.1.-), encoded by gvh:HMPREF9231_0565.
Subsystem: Biosynthesis of unsaturated fatty acids

- H2O + Acetyl-CoA + Acetoacetyl-CoA => CoA + H+ + HMG-CoA in the cytosol. Hydroxymethylglutaryl Coa Synthase, Mitochondrial (EC 2.3.3.10, 4.1.3.5), encoded by gvg:HMPREF0421_21109.
Subsystem: Synthesis and degradation of ketone bodies

- 3 H+ + H2S + L-Aspartate4-semialdehyde + 2 Reduced-ferredoxins <=> H2O + Homocysteine + 2 Oxidized-ferredoxins in the cytosol. rxn41427_c (EC 2.8.1.m), no gene assigned.
Subsystem: L-methionine biosynthesis IV (archaea)

- 2 Fe2+ [extracellular] <=> 2 Fe2+ [cytosol]. RXN-9458.ce, no gene assigned.
Subsystem: iron reduction and absorption

- ADP + H+ => ATP + PAN in the cytosol. type III pantothenate kinase (EC 2.7.1.33), no gene assigned.
Subsystem: superpathway of coenzyme A biosynthesis III (mammals)

- 3 H2O + H2S + 6 Oxidized-ferredoxins <=> 6 H+ + Sulfite + 6 Reduced-ferredoxins in the cytosol. SULFITE-REDUCTASE-FERREDOXIN-RXN (EC 1.8.7.1), no gene assigned.
Subsystem: assimilatory sulfate reduction II

- 11 NADPH + S-Adenosyl-L-methionine + Acetyl-CoA + 18 H+ + 8 Malonyl-CoA => Dihydromonacolin L + 6 H2O + 11 NADP + 9 CoA + 8 CO2 + S-Adenosyl-homocysteine in the cytosol. Acyl-Coa:Malonyl-Coa C-Acyltransferase (Decarboxylating, Oxoacyl- And Enoyl-Reducing, Thioester-Hydrolysing) (EC 2.3.1.161), no gene assigned.
Subsystem: lovastatin biosynthesis

- L-Alanine => Pyruvate + L-Tyrosine in the cytosol. rxn45449_c, no gene assigned.
Subsystem: L-tyrosine degradation III

- L-Cysteine <=> H2S + (2R)-2-azaniumyl-4-{[(2R)-2-azaniumyl-2-carboxylatoethyl]sulfanyl}butanoate in the cytosol. rxn45238_c, no gene assigned.
Subsystem: hydrogen sulfide biosynthesis II (mammalian)

- Glycerol-3-phosphate + Stearoyl-[acyl-carrier protein] <=> ACP + 1-octadecanoyl-sn-glycerol 3-phosphate in the cytosol. glycerol-3-phosphate acyltransferase (C18:0), no gene assigned.
Subsystem: oleate biosynthesis III (cyanobacteria)

- (salicyl)adenylate + NADPH + 3 S-Adenosyl-L-methionine + 8 H+ + Malonyl-CoA + 3 L-Cysteine => Yersiniabactin + 8 H2O + NADP + CoA + AMP + 3 S-Adenosyl-homocysteine in the cytosol. yersiniabactin synthase, no gene assigned.
- 6 NADPH + 3 S-Adenosyl-L-methionine + 3 H+ + Malonyl-CoA + 3 L-Cysteine + (salicyl)adenylate <=> 8 H2O + 6 NADP + CoA + AMP + Yersiniabactin in the cytosol. rxn44229_c, no gene assigned.
Subsystem: yersiniabactin biosynthesis

- L-Glutamate => L-Glutamine + Chorismate in the cytosol. rxn47399_c (EC 2.6.1.85), no gene assigned.
Subsystem: superpathway of chorismate metabolism

- (2S)-2,3-bis{[(3R,7R,11R)-3,7,11,15-tetramethylhexadecyl]oxy}propyl phosphate + 16 Oxidized-ferredoxins <=> 2,3-Bis-O-(geranylgeranyl)glycerol 1-phosphate + 16 H+ + 16 Reduced-ferredoxins in the cytosol. rxn45744_c, no gene assigned.
Subsystem: archaetidylserine and archaetidylethanolamine biosynthesis

- ATP + ocdca + ACP <=> PPi + AMP + H+ + Stearoyl-[acyl-carrier protein] in the cytosol. long-chain-fatty-acid-[acyl-carrier-protein] ligase (18:0), no gene assigned.
Subsystem: heptadecane biosynthesis

- 2 H2 + NAD + 2 Oxidized-ferredoxins <=> NADH + 3 H+ + 2 Reduced-ferredoxins in the cytosol. bifurcating [FeFe] hydrogenase (EC 1.12.1.4), no gene assigned.
Subsystem: hydrogen production I

- N2 + 16 H2O + 16 ATP + 8 Reduced-ferredoxins <=> 16 ADP + 16 Phosphate + 2 NH3 + 6 H+ + H2 + 8 Oxidized-ferredoxins in the cytosol. NITROGENASE-RXN (EC 1.18.6.1), no gene assigned.
Subsystem: nitrogen fixation I (ferredoxin)

- D-Glucose [extracellular] + H+ [extracellular] <=> D-Glucose [cytosol] + H+ [cytosol]. D-glucose transport in via proton symport, no gene assigned.
Subsystem: 1,3-propanediol biosynthesis (engineered)